Citrate cycle (TCA cycle) in Chlorobium phaeobacteroides (strain BS1)
Subsystem of Path2Models BMID000000141762, a genome-scale metabolic model of Chlorobium phaeobacteroides (strain BS1). It holds 26 reactions and 39 genes.
The model assigns no subsystems; reactions are grouped by the KEGG pathway of their KEGG reaction, so a group may be only a fragment of its pathway. Arrows are two-way because the pipeline did not curate directions.

- H(+) + oxalatosuccinate(3-) ⇌ CO(2) + 2-oxoglutarate in the intracellular. oxalosuccinate carboxy-lyase (2-oxoglutarate-forming) (EC 1.1.1.41, 1.1.1.42, 4.1.1.-), encoded by Cphamn1_0799 or MetaCyc_GHME_824_MONOMER.
- 2 H(+) + CO(2) + 2 reduced ferredoxin + succinyl-CoA(5-) ⇌ CoA + 2 oxidized ferredoxin + 2-oxoglutarate in the intracellular. 2-oxoglutarate:ferredoxin oxidoreductase (decarboxylating) (EC 1.2.7.3), encoded by Cphamn1_0326 or Cphamn1_0327 or Cphamn1_1033 or Cphamn1_1034 or Cphamn1_1045.
- NAD(+) + isocitrate(3-) ⇌ NADH(2-) + CO(2) + 2-oxoglutarate in the intracellular. Isocitrate:NAD+ oxidoreductase (decarboxylating) (EC 1.1.1.286, 1.1.1.41), encoded by Cphamn1_0799.
- 2 H(+) + 2-oxoglutarate + Thiamine diphosphate ⇌ CO(2) + 3-Carboxy-1-hydroxypropyl-ThPP in the intracellular. R00621 (EC 1.2.4.2), encoded by Cphamn1_0326 or Cphamn1_0327 or Cphamn1_1033 or Cphamn1_1034 or Cphamn1_1045.
- [Dihydrolipoyllysine-residue succinyltransferase] S-succinyldihydrolipoyllysine + Thiamine diphosphate ⇌ 3-Carboxy-1-hydroxypropyl-ThPP + Enzyme N6-(lipoyl)lysine in the intracellular. R03316 (EC 1.2.4.2), encoded by Cphamn1_0326 or Cphamn1_0327 or Cphamn1_1033 or Cphamn1_1034 or Cphamn1_1045.
- H(+) + NADH(2-) + Enzyme N6-(lipoyl)lysine ⇌ dihydrolipoylprotein + NAD(+) in the intracellular. enzyme N6-(dihydrolipoyl)lysine:NAD+ oxidoreductase (EC 1.8.1.4), encoded by Cphamn1_1045 or Cphamn1_0326 or Cphamn1_0327 or Cphamn1_1033 or Cphamn1_1034.
- dihydrolipoylprotein + succinyl-CoA(5-) ⇌ CoA + [Dihydrolipoyllysine-residue succinyltransferase] S-succinyldihydrolipoyllysine in the intracellular. succinyl-CoA:enzyme N6-(dihydrolipoyl)lysine S-succinyltransferase (EC 2.3.1.61), encoded by Cphamn1_0326 or Cphamn1_0327 or Cphamn1_1033 or Cphamn1_1034 or Cphamn1_1045.
- dihydrolipoylprotein + acetyl-CoA(4-) ⇌ CoA + [Dihydrolipoyllysine-residue acetyltransferase] S-acetyldihydrolipoyllysine in the intracellular. acetyl-CoA:enzyme N6-(dihydrolipoyl)lysine S-acetyltransferase (EC 2.3.1.12), encoded by Cphamn1_1045.
- H(+) + [Dihydrolipoyllysine-residue acetyltransferase] S-acetyldihydrolipoyllysine + Thiamine diphosphate ⇌ 2-Hydroxyethyl-ThPP + Enzyme N6-(lipoyl)lysine in the intracellular. R03270 (EC 1.2.4.1), encoded by Cphamn1_1045.
- H(+) + H(+) + pyruvate + Thiamine diphosphate ⇌ CO(2) + 2-Hydroxyethyl-ThPP in the intracellular. pyruvate:thiamin diphosphate acetaldehydetransferase (decarboxylating) (EC 1.2.4.1, 2.2.1.6, 4.1.1.1), encoded by Cphamn1_1717 or Cphamn1_1718 or Cphamn1_1045.
- H(+) + oxaloacetate + GTP ⇌ CO(2) + GDP(2-) + phosphoenolpyruvate in the intracellular. GTP:oxaloacetate carboxy-lyase (adding GTP;phosphoenolpyruvate-forming) (EC 4.1.1.32), encoded by Cphamn1_0033 or Cphamn1_0577 or MetaCyc_GHME_34_MONOMER.
- H(+) + CO(2) + phosphoenolpyruvate + IDP ⇌ ITP(3-) + oxaloacetate in the intracellular. ITP:oxaloacetate carboxy-lyase (adding ITP; phosphoenolpyruvate-forming) (EC 4.1.1.32, 4.1.1.49), encoded by Cphamn1_0033 or Cphamn1_0577.
- H(+) + phosphate + IDP + succinyl-CoA(5-) ⇌ CoA + succinate(2-) + ITP(3-) in the intracellular. Succinate:CoA ligase (IDP-forming) (EC 6.2.1.4), encoded by Cphamn1_0437 or Cphamn1_0667.
- ADP + phosphate + succinyl-CoA(5-) ⇌ CoA + succinate(2-) + ATP in the intracellular. Succinate:CoA ligase (ADP-forming) (EC 6.2.1.4, 6.2.1.5), encoded by Cphamn1_0437 or Cphamn1_0667.
- H(+) + CoA + succinate(2-) + GTP ⇌ GDP(2-) + phosphate + succinyl-CoA(5-) in the intracellular. Succinate:CoA ligase (GDP-forming) (EC 6.2.1.4), encoded by Cphamn1_0437 or Cphamn1_0667.
- succinate(2-) + Ubiquinone ⇌ Ubiquinol + fumarate(2-) in the intracellular. Succinate:ubiquinone oxidoreductase (EC 1.3.5.1), encoded by Cphamn1_0284 or Cphamn1_0285 or Cphamn1_1699 or Cphamn1_2514 or Cphamn1_2515 or Cphamn1_2516.
- H2O + fumarate(2-) ⇌ (S)-malate in the intracellular. (S)-malate hydro-lyase (fumarate-forming) (EC 4.2.1.2), encoded by Cphamn1_1189 or MetaCyc_GHME_1224_MONOMER.
- H(+) + NADH(2-) + oxaloacetate ⇌ NAD(+) + (S)-malate in the intracellular. (S)-malate:NAD+ oxidoreductase (EC 1.1.1.299, 1.1.1.37, 1.1.1.38), encoded by Cphamn1_0832 or MetaCyc_GHME_1078_MONOMER.
- CoA + citrate + ATP ⇌ acetyl-CoA(4-) + oxaloacetate + ADP + phosphate in the intracellular. acetyl-CoA:oxaloacetate C-acetyltransferase [(pro-S)-carboxymethyl-forming, ADP-phosphorylating] (EC 2.3.3.8, 4.1.3.6), encoded by Cphamn1_1350 or Cphamn1_1351 or Cphamn1_2068 or Cphamn1_1411 or MetaCyc_GHME_1388_MONOMER.
- H2O + acetyl-CoA(4-) + oxaloacetate ⇌ H(+) + CoA + citrate in the intracellular. acetyl-CoA:oxaloacetate C-acetyltransferase (thioester-hydrolysing) (EC 2.3.3.1, 2.3.3.3, 4.1.3.7), encoded by Cphamn1_2068 or Cphamn1_1350 or Cphamn1_1351 or Cphamn1_1411 or MetaCyc_GHME_2119_MONOMER.
- H2O + cis-aconitate(3-) ⇌ citrate in the intracellular. citrate hydro-lyase (cis-aconitate-forming) (EC 4.2.1.3, 4.2.1.4), encoded by Cphamn1_1817 or Cphamn1_2466 or MetaCyc_GHME_1866_MONOMER or MetaCyc_GHME_2519_MONOMER.
- H(+) + CO(2) + reduced ferredoxin + acetyl-CoA(4-) ⇌ CoA + oxidized ferredoxin + pyruvate in the intracellular. pyruvate:ferredoxin 2-oxidoreductase (CoA-acetylating) (EC 1.2.7.-, 1.2.7.1), encoded by Cphamn1_0589 or Cphamn1_1045 or MetaCyc_GHME_1063_MONOMER.
- pyruvate + ATP + bicarbonate ⇌ H(+) + oxaloacetate + ADP + phosphate in the intracellular. Pyruvate:carbon-dioxide ligase (ADP-forming) (EC 6.4.1.1), encoded by Cphamn1_1200 or Cphamn1_1199 or Cphamn1_1201.
- CO(2) + ADP + phosphoenolpyruvate ⇌ ATP + oxaloacetate in the intracellular. ATP:oxaloacetate carboxy-lyase (transphosphorylating;phosphoenolpyruvate-forming) (EC 4.1.1.49), encoded by Cphamn1_0033 or Cphamn1_0577.
- H(+) + oxalatosuccinate(3-) + NADPH ⇌ NADP(+) + isocitrate(3-) in the intracellular. Isocitrate:NADP+ oxidoreductase (EC 1.1.1.42), encoded by Cphamn1_0799.
- H2O + cis-aconitate(3-) ⇌ isocitrate(3-) in the intracellular. isocitrate hydro-lyase (cis-aconitate-forming) (EC 4.2.1.3), encoded by Cphamn1_1817 or Cphamn1_2466.

Genes: Cphamn1_1045, Cphamn1_0326, Cphamn1_0327, Cphamn1_1033, Cphamn1_1034, Cphamn1_0033, Cphamn1_0577, MetaCyc_GHME_34_MONOMER, Cphamn1_0437, Cphamn1_0667, Cphamn1_0799, MetaCyc_GHME_824_MONOMER, Cphamn1_1350, Cphamn1_1351, Cphamn1_2068, Cphamn1_1411, MetaCyc_GHME_1388_MONOMER, Cphamn1_1189, MetaCyc_GHME_1224_MONOMER, Cphamn1_1817, Cphamn1_2466, MetaCyc_GHME_1866_MONOMER, MetaCyc_GHME_2519_MONOMER, MetaCyc_GHME_2119_MONOMER, Cphamn1_0832, MetaCyc_GHME_1078_MONOMER, Cphamn1_1200, Cphamn1_1199, Cphamn1_1201, Cphamn1_1717, Cphamn1_1718, Cphamn1_0589, MetaCyc_GHME_1063_MONOMER, Cphamn1_0284, Cphamn1_0285, Cphamn1_1699, Cphamn1_2514, Cphamn1_2515, Cphamn1_2516